One subsystem of MegaModel for ASV00074;seqs=453649;samples=728 from 1 members (ModelSEED/MicrobiomeNotebooks), a genome-scale metabolic model of Lachnospiraceae bacterium 5_1_63FAA: 19 reactions and 26 genes.
The model file names no subsystems; reactions are grouped by the subsystem or pathway that their identifiers have in BiGG, VMH, KEGG or MetaCyc, so a group may be only a fragment of its pathway.

1. 3-deoxy-D-arabino-heptulosonate 7-phosphate synthetase, EC 4.1.2.15
   D-Erythrose 4-phosphate + Water + Phosphoenolpyruvate -> 2-Dehydro-3-deoxy-D-arabino-heptonate 7-phosphate + hydrogenphosphate  (cytosol)
   Genes: 658089.3.peg.2094 and 658089.3.peg.2656
   MetaNetX MNXR1486

2. 3-dehydroquinate synthase, EC 4.2.3.4
   2-Dehydro-3-deoxy-D-arabino-heptonate 7-phosphate -> 3-Dehydroquinate + hydrogenphosphate  (cytosol)
   Genes: 658089.3.peg.1790
   MetaNetX MNXR1594

3. 3-dehydroquinate dehydratase, irreversible, EC 4.2.1.10
   3-Dehydroquinate -> 3-Dehydroshikimate + Water  (cytosol)
   Genes: 658089.3.peg.734
   MetaNetX MNXR55233

4. shikimate dehydrogenase, EC 1.1.1.25
   3-Dehydroshikimate + proton + Nicotinamide adenine dinucleotide phosphate - reduced <-> Shikimate + Nicotinamide adenine dinucleotide phosphate  (cytosol)
   Genes: 658089.3.peg.1715 or 658089.3.peg.736
   MetaNetX MNXR55917

5. shikimate kinase, EC 2.7.1.71
   ATP + Shikimate -> ADP + proton + Shikimate 5-phosphate  (cytosol)
   Genes: 658089.3.1929_1.peg or 658089.3.727_10_1.peg
   MetaNetX MNXR4842

6. 3-phosphoshikimate 1-carboxyvinyltransferase, EC 2.5.1.19
   Shikimate 5-phosphate + Phosphoenolpyruvate <-> 5-O-(1-Carboxyvinyl)-3-phosphoshikimate + hydrogenphosphate  (cytosol)
   Genes: 658089.3.2198_6.peg
   MetaNetX MNXR4464

7. chorismate synthase, EC 4.2.3.5
   5-O-(1-Carboxyvinyl)-3-phosphoshikimate -> chorismate + hydrogenphosphate  (cytosol)
   Genes: 658089.3.2374_9.peg
   MetaNetX MNXR1160

8. anthranilate synthase, EC 4.1.3.27
   chorismate + L-glutamine -> anthranilate + L-glutamate + proton + Pyruvate  (cytosol)
   Genes: 658089.3.2127_1.peg
   MetaNetX MNXR32743

9. anthranilate phosphoribosyltransferase, EC 2.4.2.18
   anthranilate + 5-Phospho-alpha-D-ribose 1-diphosphate -> N-(5-Phospho-D-ribosyl)anthranilate + Diphosphate  (cytosol)
   Genes: 658089.3.2126_5.peg
   MetaNetX MNXR68365

10. Phenylalanine Transaminase, EC 2.6.1.1, 2.6.1.42, 2.6.1.5, 2.6.1.57, 2.6.1.58, 2.6.1.9
   2-Oxoglutarate + L-phenylalanine <-> keto-phenylpyruvate + L-glutamate  (cytosol)
   Genes: 658089.3.1483_21.peg or 658089.3.1877_21.peg or 658089.3.1878_21.peg or 658089.3.2119_20.peg or 658089.3.2120_16_21.peg or 658089.3.2120_16_21.peg or 658089.3.585_21.peg
   Rhea 25155; KEGG R00694; MetaNetX MNXR102631

11. Tyrosine Transaminase, EC 2.6.1.1, 2.6.1.5, 2.6.1.57, 2.6.1.9
   2-Oxoglutarate + L-tyrosine <-> 3-(4-hydroxyphenyl)pyruvate + L-glutamate  (cytosol)
   Genes: 658089.3.1483_21.peg or 658089.3.1877_21.peg or 658089.3.1878_21.peg or 658089.3.2119_20.peg or 658089.3.2120_16_21.peg or 658089.3.2120_16_21.peg or 658089.3.585_21.peg
   KEGG R00734; MetaNetX MNXR105000

12. chorismate mutase, EC 5.4.99.5
   chorismate -> Prephenate  (cytosol)
   Genes: 658089.3.114_10_13.peg or 658089.3.727_10_1.peg
   MetaNetX MNXR1159

13. prephenate dehydrogenase, EC 1.3.1.12
   Nicotinamide adenine dinucleotide + Prephenate -> 3-(4-hydroxyphenyl)pyruvate + Carbon dioxide + Nicotinamide adenine dinucleotide - reduced  (cytosol)
   Genes: 658089.3.2199_15.peg
   MetaNetX MNXR4402

14. PrephenateNADP+ oxidoreductase(decarboxylating), EC 1.3.1.13
   Nicotinamide adenine dinucleotide phosphate + Prephenate -> 3-(4-hydroxyphenyl)pyruvate + Carbon dioxide + Nicotinamide adenine dinucleotide phosphate - reduced  (cytosol)
   Genes: 658089.3.peg.2199
   MetaNetX MNXR4403

15. prephenate dehydratase, EC 4.2.1.51
   proton + Prephenate -> Carbon dioxide + Water + keto-phenylpyruvate  (cytosol)
   Genes: 658089.3.114_10_13.peg
   MetaNetX MNXR4404

16. indole-3-glycerol-phosphate synthase, EC 4.1.1.48
   1-(2-Carboxyphenylamino)-1-deoxy-D-ribulose 5-phosphate + proton -> C-(3-Indolyl)-glycerol 3-phosphate + Carbon dioxide + Water  (cytosol)
   Genes: 658089.3.2125_9.peg
   MetaNetX MNXR3091

17. tryptophan synthase (indoleglycerol phosphate), EC 4.2.1.20
   C-(3-Indolyl)-glycerol 3-phosphate + L-serine -> L-tryptophan + Glyceraldehyde 3-phosphate + Water  (cytosol)
   Genes: 658089.3.2121_10.peg or 658089.3.2122_11.peg
   MetaNetX MNXR7565

18. tryptophan synthase (indoleglycerol phosphate), EC 4.1.2.8, 4.2.1.20
   C-(3-Indolyl)-glycerol 3-phosphate -> Glyceraldehyde 3-phosphate + Indole  (cytosol)
   Genes: 658089.3.peg.2121 and 658089.3.peg.2122

19. tryptophan synthase (indole), EC 4.2.1.122, 4.2.1.20
   Indole + L-serine -> Water + L-tryptophan  (cytosol)
   Genes: 658089.3.peg.2121 and 658089.3.peg.2122

Genes: 658089.3.2126_5.peg, 658089.3.2127_1.peg, 658089.3.114_10_13.peg, 658089.3.727_10_1.peg, 658089.3.2374_9.peg, 658089.3.peg.2094, 658089.3.peg.2656, 658089.3.peg.1790, 658089.3.peg.734, 658089.3.2125_9.peg, 658089.3.1483_21.peg, 658089.3.1877_21.peg, 658089.3.1878_21.peg, 658089.3.2119_20.peg, 658089.3.2120_16_21.peg, 658089.3.585_21.peg, 658089.3.2199_15.peg, 658089.3.peg.2199, 658089.3.2198_6.peg, 658089.3.peg.1715, 658089.3.peg.736, 658089.3.1929_1.peg, 658089.3.2121_10.peg, 658089.3.2122_11.peg, 658089.3.peg.2121, 658089.3.peg.2122

Subsystem: Tyrosine, Tryptophan, and Phenylalanine Metabolism